230_or_mb1_mdr_rdr_dp_mb2_lib_bz_fix (JorgeAEP/JorgeEspejel_MasterThesis): Arginine and proline metabolism
Organism: an organism or community that the file does not name
36 reactions and 31 genes.
The model file names no subsystems; reactions are grouped by the subsystem or pathway that their identifiers have in BiGG, VMH, KEGG or MetaCyc, so a group may be only a fragment of its pathway.

1. Aminobutyraldehyde dehydrogenase (ABUTD), EC 1.2.1.-, 1.2.1.19, 1.2.1.3
   4-Aminobutanal + H2O + NAD+ → 4-Aminobutanoate + 2 H+ + NADH  (cytosol)
   Genes: OLAFBI_01694

2. Acetylornithine deacetylase (ACODA), EC 3.5.1.14, 3.5.1.16
   N2-Acetyl-L-ornithine + H2O → Acetate + Ornithine  (cytosol)
   Genes: OLAFBI_00171

3. Ornithine carbamoyltransferase (OCBT), EC 2.1.3.3
   Carbamoyl phosphate + Ornithine ⇌ L-Citrulline + H+ + Phosphate  (cytosol)
   Genes: OLAFBI_00169

4. Argininosuccinate synthase (ARGSS), EC 6.3.4.5
   L-Aspartate + ATP + L-Citrulline → AMP + N(omega)-(L-Arginino)succinate + H+ + Diphosphate  (cytosol)
   Genes: OLAFBI_00164 or OLAFBI_00173

5. Argininosuccinate lyase (ARGSL), EC 4.3.2.1
   N(omega)-(L-Arginino)succinate ⇌ L-Arginine + Fumarate  (cytosol)
   Genes: OLAFBI_00173

6. Arginine decarboxylase (ARGDC), EC 4.1.1.19
   L-Arginine + H+ → Agmatine + CO2  (cytosol)
   Genes: OLAFBI_00670

7. Agmatinase (AGMT), EC 3.5.3.11
   Agmatine + H2O → Putrescine + Urea  (cytosol)
   Genes: OLAFBI_01654

8. Putrescine acetyltransferase (PTRCAT1), EC 2.3.1.57
   Acetyl-CoA + Putrescine → N Acetylputrescine + CoA + H+  (cytosol)
   Genes: OLAFBI_01028 or OLAFBI_02653

9. N acetylputrescine oxygen oxireductase  deaminating (APRTO2), EC 1.4.3.4
   N Acetylputrescine + H2O + O2 → Hydrogen peroxide + N4 Acetylaminobutanal + Ammonium  (cytosol)

10. N4 AcetylaminobutanalNAD oxidoreductase (NABTNO), EC 1.2.1.3
   H2O + N4 Acetylaminobutanal + NAD+ → 4 Acetamidobutanoate + 2 H+ + NADH  (cytosol)
   Genes: OLAFBI_01694 or OLAFBI_03262

11. Spermidine synthase (SPMS), EC 2.5.1.16
   S-Adenosylmethioninamine + Putrescine → 5-Methylthioadenosine + H+ + Spermidine  (cytosol)
   Genes: OLAFBI_00680 or OLAFBI_03324

12. 5  methylthioadenosine phosphorylase (MTAP), EC 2.4.2.28
   5-Methylthioadenosine + Phosphate → 5-Methylthio-5-deoxy-D-ribose 1-phosphate + Adenine  (cytosol)

13. 5-methylthioribose-1-phosphate isomerase (MTRI), EC 5.3.1.23
   5-Methylthio-5-deoxy-D-ribose 1-phosphate ⇌ 5-Methylthio-5-deoxy-D-ribulose 1-phosphate  (cytosol)

14. 5-Methylthio-5-deoxy-D-ribulose 1-phosphate dehydratase (MDRPD), EC 4.2.1.109
   5-Methylthio-5-deoxy-D-ribulose 1-phosphate → 2,3-diketo-5-methylthio-1-phosphopentane + H2O  (cytosol)

15. Ornithine transaminase (ORNTA), EC 2.6.1.13
   2-Oxoglutarate + Ornithine ⇌ L-Glutamate 5-semialdehyde + L-Glutamate  (cytosol)
   Genes: OLAFBI_00001 or OLAFBI_01638

16. L-glutamate 5-semialdehyde dehydratase (spontaneous) (G5SADs)
   L-Glutamate 5-semialdehyde → 1-Pyrroline-5-carboxylate + H2O + H+  (cytosol)
   Genes: none (spontaneous)

17. 1-pyrroline-5-carboxylate dehydrogenase (P5CD), EC 1.2.1.88, 1.5.1.12
   1-Pyrroline-5-carboxylate + 2 H2O + NAD+ → L-Glutamate + H+ + NADH  (cytosol)
   Genes: OLAFBI_03829

18. N-acetylglutamate synthase (ACGS), EC 2.3.1.1
   Acetyl-CoA + L-Glutamate → N-Acetyl-L-glutamate + CoA + H+  (cytosol)
   Genes: OLAFBI_02056

19. Acetylglutamate kinase (ACGK), EC 2.7.2.8
   N-Acetyl-L-glutamate + ATP → N-Acetyl-L-glutamyl 5-phosphate + ADP  (cytosol)
   Genes: OLAFBI_00170

20. N-acetyl-g-glutamyl-phosphate reductase (AGPR), EC 1.2.1.38
   N-Acetyl-L-glutamate 5-semialdehyde + NADP+ + Phosphate ⇌ N-Acetyl-L-glutamyl 5-phosphate + H+ + NADPH  (cytosol)
   Genes: OLAFBI_00165

21. Acetylornithine transaminase (ACOTA), EC 2.6.1.11
   N2-Acetyl-L-ornithine + 2-Oxoglutarate ⇌ N-Acetyl-L-glutamate 5-semialdehyde + L-Glutamate  (cytosol)
   Genes: OLAFBI_00001 or OLAFBI_00166

22. N-acetylornithine deacetylase (NACODA)
   N-Acetyl-L-glutamate 5-semialdehyde + H2O → Acetate + L-Glutamate 5-semialdehyde  (cytosol)
   Genes: OLAFBI_00171

23. Glutamate 5-kinase (GLU5K), EC 2.7.2.11
   ATP + L-Glutamate → ADP + L-Glutamate 5-phosphate  (cytosol)
   Genes: OLAFBI_00168

24. Glutamate-5-semialdehyde dehydrogenase (G5SD), EC 1.2.1.41
   L-Glutamate 5-phosphate + H+ + NADPH → L-Glutamate 5-semialdehyde + NADP+ + Phosphate  (cytosol)
   Genes: OLAFBI_00167

25. Glutamate 5 semialdehyde dehydrogenase (G5SD2), EC 1.2.1.41
   L-Glutamate 5-phosphate + H+ + NADH → L-Glutamate 5-semialdehyde + NAD+ + Phosphate  (cytosol)
   Genes: OLAFBI_00167

26. Pyrroline-5-carboxylate reductase (P5CR), EC 1.5.1.2
   1-Pyrroline-5-carboxylate + 2 H+ + NADPH → NADP+ + L-Proline  (cytosol)
   Genes: OLAFBI_02894

27. PROR
   L-Proline ⇌ D-Proline  (cytosol)
   Genes: OLAFBI_02292

28. Pyrroline-5-carboxylate reductase(nadh) (P5CRx), EC 1.5.1.2, 1.5.99.8
   1-Pyrroline-5-carboxylate + 2 H+ + NADH → NAD+ + L-Proline  (cytosol)
   Genes: OLAFBI_02894

29. Adenosylmethionine decarboxylase (ADMDC), EC 4.1.1.50
   S-Adenosyl-L-methionine + H+ → S-Adenosylmethioninamine + CO2  (cytosol)
   Genes: OLAFBI_03321

30. Aminopeptidase (pro-gly) (AMPTASEPG)
   H2O + L-Prolinylglycine → Glycine + L-Proline  (cytosol)
   Genes: OLAFBI_00162 or OLAFBI_03851 or OLAFBI_04564

31. Arginine decarboxylase (ARGDCpp), EC 4.1.1.19
   L-Arginine + H+ → Agmatine + CO2  (periplasm)
   Genes: OLAFBI_00670

32. Carbamoyl-phosphate synthase (glutamine-hydrolysing) (CBPS), EC 6.3.5.5
   2 ATP + L-Glutamine + H2O + Bicarbonate → 2 ADP + Carbamoyl phosphate + L-Glutamate + 2 H+ + Phosphate  (cytosol)
   Genes: OLAFBI_02195 or OLAFBI_02461 or (OLAFBI_02195 and OLAFBI_02461) or OLAFBI_02195

33. L hydroxyproline reductase  NADP (HPROb), EC 1.5.1.12, 1.5.1.2
   L 1 Pyrroline 3 hydroxy 5 carboxylate + 2 H+ + NADPH ⇌ Trans 4 Hydroxy L proline + NADP+  (cytosol)

34. PY5CDHE
   L 1 Pyrroline 3 hydroxy 5 carboxylate + 2 H2O + NADP+ → L erythro 4 Hydroxyglutamate + H+ + NADPH  (cytosol)

35. L erythro 4 Hydroxyglutamate2 oxoglutarate aminotransferase (EHGLAT), EC 2.6.1.23
   2-Oxoglutarate + L erythro 4 Hydroxyglutamate → 4 Hydroxy 2 oxoglutarate + L-Glutamate  (cytosol)
   Genes: OLAFBI_03821

36. Succinate-semialdehyde dehydrogenase (NADP) (SSALy), EC 1.2.1.16, 1.2.1.79
   H2O + NADP+ + Succinic semialdehyde → 2 H+ + NADPH + Succinate  (cytosol)
   Genes: OLAFBI_00853

Genes: OLAFBI_01694, OLAFBI_00170, OLAFBI_02056, OLAFBI_00171, OLAFBI_00001, OLAFBI_00166, OLAFBI_03321, OLAFBI_01654, OLAFBI_00165, OLAFBI_00162, OLAFBI_03851, OLAFBI_04564, OLAFBI_00670, OLAFBI_00173, OLAFBI_00164, OLAFBI_02195, OLAFBI_02461, OLAFBI_03821, OLAFBI_00167, OLAFBI_00168, OLAFBI_03262, OLAFBI_00169, OLAFBI_01638, OLAFBI_03829, OLAFBI_02894, OLAFBI_02292, OLAFBI_01028, OLAFBI_02653, OLAFBI_00680, OLAFBI_03324, OLAFBI_00853